Path2Models BMID000000141355: Pentose and glucuronate interconversions
Organism: Helicobacter mustelae (strain ATCC 43772 / LMG 18044 / NCTC 12198 / 12198)
3 reactions and 5 genes.
The model assigns no subsystems; reactions are grouped by the KEGG pathway of their KEGG reaction, so a group may be only a fragment of its pathway. Arrows are two-way because the pipeline did not curate directions.

- D-xylulose 5-phosphate(2-) <-> D-ribulose 5-phosphate(2-) in the intracellular. D-Ribulose-5-phosphate 3-epimerase (EC 5.1.3.1), encoded by HMU00300 or MetaCyc_GJBK_28_MONOMER. KEGG R01529.
- H(+) + diphosphate(3-) + UDP-D-glucose(2-) <-> H(+) + UTP (3-) + alpha-D-glucose 1-phosphate(2-) in the intracellular. UTP:alpha-D-glucose-1-phosphate uridylyltransferase (EC 2.7.7.9), encoded by HMU03640 or MetaCyc_GJBK_383_MONOMER. KEGG R00289.
- H2O + UDP-D-glucose(2-) + 2 NAD(+) <-> 3 H(+) + 2 NADH(2-) + UDP-alpha-D-glucuronate(3-) in the intracellular. UDP-glucose:NAD+ 6-oxidoreductase (EC 1.1.1.22), encoded by MetaCyc_GJBK_684_MONOMER. KEGG R00286.

Genes: HMU00300, MetaCyc_GJBK_28_MONOMER, HMU03640, MetaCyc_GJBK_383_MONOMER, MetaCyc_GJBK_684_MONOMER